Cardiolipin Biosynthesis CL(i-14:0/i-12:0/a-17:0/18:2(9Z,11Z))[rac] (SMP0555134)

Organism: Bos taurus
Category: Metabolite Pathway / Metabolic
Propagated by homology from SMP0377237

Description
Cardiolipin (CL) is an important component of the inner mitochondrial membrane where it constitutes about 20% of the total lipid composition. It is essential for the optimal function of numerous enzymes that are involved in mitochondrial energy metabolism (Wikipedia). Cardiolipin biosynthesis occurs mainly in the mitochondria, but there also exists an alternative synthesis route for CDP-diacylglycerol that takes place in the endoplasmic reticulum. This second route may supplement this pathway. All membrane-localized enzymes are coloured dark green in the image. First, dihydroxyacetone phosphate (or glycerone phosphate) from glycolysis is used by the cytosolic enzyme glycerol-3-phosphate dehydrogenase [NAD(+)] to synthesize sn-glycerol 3-phosphate. Second, the mitochondrial outer membrane enzyme glycerol-3-phosphate acyltransferase esterifies an acyl-group to the sn-1 position of sn-glycerol 3-phosphate to form 1-acyl-sn-glycerol 3-phosphate (lysophosphatidic acid or LPA). Third, the enzyme 1-acyl-sn-glycerol-3-phosphate acyltransferase converts LPA into phosphatidic acid (PA or 1,2-diacyl-sn-glycerol 3-phosphate) by esterifying an acyl-group to the sn-2 position of the glycerol backbone. PA is then transferred to the inner mitochondrial membrane to continue cardiolipin synthesis. Fourth, magnesium-dependent phosphatidate cytidylyltransferase catalyzes the conversion of PA into CDP-diacylglycerol. Fifth, CDP-diacylglycerol--glycerol-3-phosphate 3-phosphatidyltransferase synthesizes phosphatidylglycerophosphate (PGP). Sixth, phosphatidylglycerophosphatase and protein-tyrosine phosphatase dephosphorylates PGP to form phosphatidylglycerol (PG). Last, cardiolipin synthase catalyzes the synthesis of cardiolipin by transferring a phosphatidyl group from a second CDP-diacylglycerol to PG. It requires a divalent metal cation cofactor.

Proteins
Glycerol-3-phosphate dehydrogenase [NAD(+)], cytoplasmic (GPD1, Q5EA88); Phosphatidate cytidylyltransferase 2 (CDS2, A0JNC1); CDP-diacylglycerol--glycerol-3-phosphate 3-phosphatidyltransferase, mitochondrial (PGS1, Q2KJ28)

Metabolites
CDP-DG(a-17:0/18:2(9Z,11Z)); CDP-DG(i-14:0/i-12:0); Cytidine monophosphate; Cytidine triphosphate; Dihydroxyacetone phosphate; Glycerol 3-phosphate; Isododecanoyl-CoA; Isotetradecanoyl-CoA; LysoPA(i-14:0/0:0); NAD; NADH; PA(i-14:0/i-12:0); PG(16:0/16:0); PGP(i-14:0/i-12:0)

Reactions among these elements
1. Dihydroxyacetone phosphate + NADH => Glycerol 3-phosphate + NAD; catalyst: Glycerol-3-phosphate dehydrogenase [NAD(+)], cytoplasmic (GPD1)
2. Isotetradecanoyl-CoA + Glycerol 3-phosphate => Coenzyme A + LysoPA(i-14:0/0:0); catalyst: Glycerol-3-phosphate acyltransferase
3. LysoPA(i-14:0/0:0) + Isododecanoyl-CoA => PA(i-14:0/i-12:0) + Coenzyme A; catalyst: 1-Acyl-sn-glycerol-3-phosphate acyltransferase epsilon
4. Cytidine triphosphate + PA(i-14:0/i-12:0) => Pyrophosphate + CDP-DG(i-14:0/i-12:0); catalyst: Phosphatidate cytidylyltransferase 2
5. CDP-DG(i-14:0/i-12:0) + Glycerol 3-phosphate => PGP(i-14:0/i-12:0) + Cytidine monophosphate; catalyst: CDP-diacylglycerol--glycerol-3-phosphate 3-phosphatidyltransferase, mitochondrial

References
PMID 16305752, PMID 16276094, PMID 19393038